One subsystem of AGORA2 Escherichia coli DEC2D, a genome-scale metabolic model of Escherichia coli DEC2D, version 2.01: 15 reactions and 23 genes.

- 5-amino-1-(5-phospho-D-ribosyl)imidazole + H2O => 4-Amino-5-hydroxymethyl-2-methylpyrimidine + glycolaldehyde + 0.5 O2 + phosphate in the cytosol. 4-amino-5-hydroxymethyl-2-methylpyrimidine synthetase, encoded by BE94_RS01655. MetaNetX MNXR80464.
- 4-Amino-5-hydroxymethyl-2-methylpyrimidine + ATP => 4-Amino-2-methyl-5-phosphomethylpyrimidine + ADP + H+ in the cytosol. hydroxymethylpyrimidine kinase (ATP) (EC 2.7.1.49), encoded by BE94_RS11320. MetaNetX MNXR2985.
- 4-Amino-2-methyl-5-phosphomethylpyrimidine + ATP => 2-Methyl-4-amino-5-hydroxymethylpyrimidine diphosphate + ADP in the cytosol. phosphomethylpyrimidine kinase (EC 2.7.4.7), encoded by 868141.3.2644_18.peg. MetaNetX MNXR69768.
- 2-Methyl-4-amino-5-hydroxymethylpyrimidine diphosphate + 4-Methyl-5-(2-phosphoethyl)-thiazole + H+ => Diphosphate + Thiamin monophosphate in the cytosol. thiamine-phosphate diphosphorylase (EC 2.5.1.3), encoded by BE94_RS01660. MetaNetX MNXR55960.
- H2O + Thiamin monophosphate => phosphate + Thiamin in the cytosol. Thiamin Phosphatase (EC 3.1.3.1, 3.1.3.100, 3.1.3.2), encoded by WP_001298457.1. KEGG R02135; MetaNetX MNXR104823.
- ATP + Thiamin => ADP + H+ + Thiamin monophosphate in the cytosol. thiamine kinase (EC 2.7.1.89), encoded by WP_001116587.1 or BE94_RS16740.
- ATP + Thiamin monophosphate => ADP + Thiamine diphosphate in the cytosol. thiamine-phosphate kinase (EC 2.7.4.16), encoded by WP_000742109.1 or BE94_RS20330.
- 2-Methyl-4-amino-5-hydroxymethylpyrimidine diphosphate + 4-Methyl-5-[2-(phosphonooxy)ethyl]-1,3-thiazole-2-carboxylate + 2 H+ <=> CO2 + Diphosphate + Thiamin monophosphate in the cytosol. Thiamine-phosphate diphosphorylase, encoded by 868141.3.4741_5.peg.
- H2O + Thiamin => 4-Amino-5-hydroxymethyl-2-methylpyrimidine + 4-Methyl-5-(2-hydroxyethyl)-thiazole + H+ in the cytosol. thiaminase (EC 3.5.99.2), encoded by WP_001237072.1 or BE94_RS19255 or WP_000766886.1. MetaNetX MNXR5106.
- 4-Methyl-5-(2-hydroxyethyl)-thiazole + ATP => 4-Methyl-5-(2-phosphoethyl)-thiazole + ADP + H+ in the cytosol. hydroxyethylthiazole kinase (EC 2.7.1.50), encoded by BE94_RS11315 or WP_001195612.1. MetaNetX MNXR2946.
- 5-amino-1-(5-phospho-D-ribosyl)imidazole + H2O + NAD+ => 4-Amino-2-methyl-5-phosphomethylpyrimidine + 2 Formate + 3 H+ + NADH in the cytosol. 4-amino-2-methyl-5-phosphomethylpyrimidine synthetase, no gene assigned. MetaNetX MNXR68362.
- 5-amino-1-(5-phospho-D-ribosyl)imidazole + S-Adenosyl-L-methionine => 4-Amino-2-methyl-5-phosphomethylpyrimidine + carbon monoxide + 5-Deoxyadenosine + Formate + 2 H+ + L-methionine in the cytosol. 4-amino-2-methyl-5-phosphomethylpyrimidine synthetase, encoded by 868141.3.4742_16.peg.
- Adenylyl-[ThiS protein] + S-sulfanylcysteine-[IscS protein] + NADPH <=> AMP + HS-[IscS protein] + NADP+ + Thiocarboxy-[ThiS protein] in the cytosol. tRNA uracil 4-sulfurtransferase, encoded by 868141.3.669_20.peg.
- 1-deoxy-D-xylulose 5-phosphate + Iminoglycine + Thiocarboxy-[ThiS protein] <=> 2-[(2R,5Z)-2-Carboxy-4-methylthiazol-5(2H)-ylidene]ethyl phosphate + 2 H2O + H+ + [ThiS protein] in the cytosol. Thiazole synthase, encoded by 868141.3.4738.peg.
- ATP + L-cysteine + 1-deoxy-D-xylulose 5-phosphate + L-tyrosine => 4-Hydroxy-benzyl alcohol + 4-Methyl-5-(2-phosphoethyl)-thiazole + L-alanine + AMP + CO2 + H2O + H+ + Diphosphate in the cytosol. thiazole phosphate synthesis, encoded by (BE94_RS01670 or WP_001166248.1) and BE94_RS01675 and unknown gene and WP_000144571.1 and BE94_RS01665 and unknown gene. MetaNetX MNXR69971.

Genes: BE94_RS01655, 868141.3.4742_16.peg, 868141.3.4738.peg, BE94_RS11315, WP_001195612.1, BE94_RS11320, 868141.3.2644_18.peg, 868141.3.669_20.peg, WP_001298457.1, BE94_RS01670, WP_001166248.1, BE94_RS01675, WP_000144571.1, BE94_RS01665, WP_001116587.1, BE94_RS16740, WP_001237072.1, BE94_RS19255, WP_000766886.1, WP_000742109.1, BE94_RS20330, BE94_RS01660, 868141.3.4741_5.peg

Subsystem: Thiamine metabolism